Parabacteroides distasonis ATCC 8503 (maitevs/proyecto_redes): Vitamin B6 metabolism
Organism: Parabacteroides distasonis ATCC 8503
4 reactions and 5 genes.
The model file names no subsystems; reactions are grouped by the subsystem or pathway that their identifiers have in BiGG, VMH, KEGG or MetaCyc, so a group may be only a fragment of its pathway.

1. Pyridoxamine 5'-Phosphate Oxidase (PYAM5POr)
   H2O + O2 + Pyridoxamine 5-phosphate => Hydrogen peroxide + Ammonium + Pyridoxal 5-phosphate  (cytosol)
   Genes: 435591_18_peg_2129

2. Pyridoxine 5-phosphate synthase (PDX5PSYN)
   3-Amino-2-oxopropyl phosphate + 1-deoxy-D-xylulose 5-phosphate => H+ + 2 H2O + Pyridoxine 5-phosphate + phosphate  (cytosol)
   Genes: 435591_13_1532_peg

3. Pyridoxine 5'-Phosphate Oxidase (PDX5PO)
   O2 + Pyridoxine 5-phosphate => Hydrogen peroxide + Pyridoxal 5-phosphate  (cytosol)
   Genes: 435591_13_2023_peg or 435591_13_2080_peg

4. NAD-dependent threonine 4-phosphate dehydrogenase (PHTHRDH)
   NAD+ + O-Phospho-4-hydroxy-L-threonine <=> 2-Amino-3-oxo-4-phosphonooxybutyrate + H+ + NADH  (cytosol)
   Genes: 435591_13_179_6_peg